Riboflavin metabolism - Sphingorhabdus sp. M41
KEGG pathway sphg00740
Organism: Sphingorhabdus sp. M41 (Prokaryotes > Bacteria > Alphaproteobacteria > Sphingorhabdus)
The steps and any description are KEGG's general ones. This genome's genes are matched to them by orthology.
Class: Metabolism > Metabolism of cofactors and vitamins

[Riboflavin biosynthesis, plants and bacteria, GTP => riboflavin/FMN/FAD (module M00125, partly present)]
1. GTP => 2,5-Diamino-6-(5-phospho-D-ribosylamino)pyrimidin-4(3H)-one. GTP + 4 H2O <=> Formate + 2,5-Diamino-6-(5-phospho-D-ribosylamino)pyrimidin-4(3H)-one + 2 Orthophosphate (R00425, EC 3.5.4.25). Catalysed by GTP cyclohydrolase II: AZE99_11405; 3,4-dihydroxy 2-butanone 4-phosphate synthase / GTP cyclohydrolase II: AZE99_14430.
2. 2,5-Diamino-6-(5-phospho-D-ribosylamino)pyrimidin-4(3H)-one => 5-Amino-6-(5'-phosphoribosylamino)uracil. 2,5-Diamino-6-(5-phospho-D-ribosylamino)pyrimidin-4(3H)-one + H2O <=> 5-Amino-6-(5'-phosphoribosylamino)uracil + Ammonia (R03459, EC 3.5.4.26). Catalysed by diaminohydroxyphosphoribosylaminopyrimidine deaminase / 5-amino-6-(5-phosphoribosylamino)uracil reductase: AZE99_15370.
3. 5-Amino-6-(5'-phosphoribosylamino)uracil => 5-Amino-6-(5'-phospho-D-ribitylamino)uracil. 5-Amino-6-(5'-phospho-D-ribitylamino)uracil + NADP+ <=> 5-Amino-6-(5'-phosphoribosylamino)uracil + NADPH + H+ (R03458, EC 1.1.1.193). Catalysed by diaminohydroxyphosphoribosylaminopyrimidine deaminase / 5-amino-6-(5-phosphoribosylamino)uracil reductase: AZE99_15370.
4. 5-Amino-6-(5'-phospho-D-ribitylamino)uracil => 5-Amino-6-(1-D-ribitylamino)uracil. Reaction R07280. No gene is listed for this step.
5. New starting compound: D-Ribulose 5-phosphate => L-3,4-Dihydroxybutan-2-one 4-phosphate. D-Ribulose 5-phosphate <=> L-3,4-Dihydroxybutan-2-one 4-phosphate + Formate (R07281, EC 4.1.99.12). Catalysed by 3,4-dihydroxy 2-butanone 4-phosphate synthase / GTP cyclohydrolase II: AZE99_14430.
6. 5-Amino-6-(1-D-ribitylamino)uracil + L-3,4-Dihydroxybutan-2-one 4-phosphate => 6,7-Dimethyl-8-(D-ribityl)lumazine. 5-Amino-6-(1-D-ribitylamino)uracil + L-3,4-Dihydroxybutan-2-one 4-phosphate <=> 6,7-Dimethyl-8-(D-ribityl)lumazine + 2 H2O + Orthophosphate (R04457, EC 2.5.1.78). Catalysed by 6,7-dimethyl-8-ribityllumazine synthase: AZE99_14435.
7. 6,7-Dimethyl-8-(D-ribityl)lumazine => Riboflavin. 2 6,7-Dimethyl-8-(D-ribityl)lumazine <=> Riboflavin + 5-Amino-6-(1-D-ribitylamino)uracil (R00066, EC 2.5.1.9). Catalysed by riboflavin synthase: AZE99_15365.
8. Riboflavin => FMN. ATP + Riboflavin <=> ADP + FMN (R00549, EC 2.7.1.26). Catalysed by riboflavin kinase / FMN adenylyltransferase: AZE99_03645.
9. FMN => FAD. ATP + FMN <=> Diphosphate + FAD (R00161, EC 2.7.7.2). Catalysed by riboflavin kinase / FMN adenylyltransferase: AZE99_03645.

[Further reactions]
FMN => Reduced FMN. Reduced FMN + NADP+ <=> FMN + NADPH + H+ (R05706, EC 1.5.1.38). Catalysed by FMN reductase: AZE99_15780.
Dimethylallyl diphosphate => Dimethylallyl phosphate. Dimethylallyl diphosphate + H2O <=> Dimethylallyl phosphate + Orthophosphate (R12896, EC 3.6.1.-). Catalysed by ADP-ribose diphosphatase: AZE99_04925.
